One subsystem of bin_026 (David-Lee86/min-com-choc), a genome-scale metabolic model of an organism or community that the file does not name: 4 reactions and 10 genes.

1. ATP:nucleoside-diphosphate phosphatransferase
   ATP + GDP => ADP + GTP  (cytosol)
   Genes: bin_026_contig64_7129_7557_-

2. IMP:NAD+ oxidoreductase
   IMP + H2O + NAD+ <=> XMP + NADH + H+  (cytosol)

3. Xanthosine-5'-phosphate:L-glutamine amido-ligase (AMP-forming)
   XMP + H2O + L-glutamine + ATP => 2 H+ + L-glutamate + GMP + diphosphate + AMP  (cytosol)
   Genes: (bin_026_contig345_2_565_+) or (bin_026_contig150_819_1175_-) or (bin_026_contig51_1_318_-) or (bin_026_contig291_13760_14191_-) or (bin_026_contig167_3_173_-) or (bin_026_contig291_14448_14762_-)

4. ATP:(d)GMP phosphotransferase
   ATP + GMP <=> ADP + GDP  (cytosol)
   Genes: (bin_026_contig250_1763_1888_-) or (bin_026_contig250_2053_2325_-) or (bin_026_contig192_9863_10486_-)

Subsystem: guanosine ribonucleotides de novo biosynthesis